A KEGG organism pathway
Organism: Microbacterium sp. J1-1 (Prokaryotes > Bacteria > Actinomycetota > Microbacterium)
Derived from the reference map by orthology, which does not show that the pathway is active here.
Only part of this genome's gene assignments is listed here.

Reaction sequence 1 (genes listed for only part of it)
1. L-Threonine => 2-Oxobutanoate. L-Threonine <=> 2-Oxobutanoate + Ammonia (R00996, EC 4.3.1.19). Catalysed by threonine dehydratase: ilvA (LRQ07_05775).
2. 2-Oxobutanoate => (S)-2-Aceto-2-hydroxybutanoate. Pyruvate + 2-Oxobutanoate <=> (S)-2-Aceto-2-hydroxybutanoate + CO2 (R08648, EC 2.2.1.6). Catalysed by acetolactate synthase I/III small subunit: ilvN (LRQ07_07735).
3. (S)-2-Aceto-2-hydroxybutanoate <=> (R)-3-Hydroxy-3-methyl-2-oxopentanoate (R05069, EC 1.1.1.86). Catalysed by ketol-acid reductoisomerase: ilvC (LRQ07_07740).
4. (R)-3-Hydroxy-3-methyl-2-oxopentanoate <=> (R)-2,3-Dihydroxy-3-methylpentanoate. (R)-2,3-Dihydroxy-3-methylpentanoate + NADP+ <=> (R)-3-Hydroxy-3-methyl-2-oxopentanoate + NADPH + H+ (R05068, EC 1.1.1.86). Catalysed by ketol-acid reductoisomerase: ilvC.
5. (R)-2,3-Dihydroxy-3-methylpentanoate => (S)-3-Methyl-2-oxopentanoic acid. Reaction R05070.
6. (S)-3-Methyl-2-oxopentanoic acid => L-Isoleucine. Reaction R02199.

Reaction sequence 2 (genes listed for only part of it)
1. 3-Methyl-2-oxobutanoic acid + Acetyl-CoA => alpha-Isopropylmalate. alpha-Isopropylmalate + CoA <=> Acetyl-CoA + 3-Methyl-2-oxobutanoic acid + H2O (R01213, EC 2.3.3.13). Catalysed by 2-isopropylmalate synthase: leuA (LRQ07_09790).
2. alpha-Isopropylmalate <=> (2R,3S)-3-Isopropylmalate. alpha-Isopropylmalate <=> 2-Isopropylmaleate + H2O (R03968, EC 4.2.1.33). Catalysed by 3-isopropylmalate/(R)-2-methylmalate dehydratase small subunit: leuD (LRQ07_07955). Then: (2R,3S)-3-Isopropylmalate <=> 2-Isopropylmaleate + H2O (R04001, EC 4.2.1.33). Catalysed by 3-isopropylmalate/(R)-2-methylmalate dehydratase small subunit: leuD.
3. (2R,3S)-3-Isopropylmalate => 4-Methyl-2-oxopentanoate. Reaction R04426 then R01652.

Further reactions
Pyruvate => (S)-2-Acetolactate. (S)-2-Acetolactate + CO2 <=> 2 Pyruvate (R00226, EC 2.2.1.6). Catalysed by acetolactate synthase I/III small subunit: ilvN.
(S)-2-Acetolactate <=> 3-Hydroxy-3-methyl-2-oxobutanoic acid (R05071, EC 1.1.1.86). Catalysed by ketol-acid reductoisomerase: ilvC.
3-Hydroxy-3-methyl-2-oxobutanoic acid <=> (R)-2,3-Dihydroxy-3-methylbutanoate. (R)-2,3-Dihydroxy-3-methylbutanoate + NADP+ <=> 3-Hydroxy-3-methyl-2-oxobutanoic acid + NADPH + H+ (R04440, EC 1.1.1.86). Catalysed by ketol-acid reductoisomerase: ilvC.
(R)-2-Methylmalate => 2-Methylmaleate. (R)-2-Methylmalate <=> 2-Methylmaleate + H2O (R03896, EC 4.2.1.35). Catalysed by 3-isopropylmalate/(R)-2-methylmalate dehydratase small subunit: leuD.
2-Methylmaleate => D-erythro-3-Methylmalate. 2-Methylmaleate + H2O <=> D-erythro-3-Methylmalate (R03898, EC 4.2.1.35). Catalysed by 3-isopropylmalate/(R)-2-methylmalate dehydratase small subunit: leuD.
3-Methyl-2-oxobutanoic acid <=> L-Valine. L-Valine + Pyruvate <=> 3-Methyl-2-oxobutanoic acid + L-Alanine (R01215, EC 2.6.1.66). Catalysed by alanine-synthesizing transaminase: LRQ07_06665.

The pathway described above: Valine, leucine and isoleucine biosynthesis - Microbacterium sp. J1-1
KEGG pathway micj00290
Class: Metabolism > Amino acid metabolism

Modules complete in this genome
Isoleucine biosynthesis, threonine => 2-oxobutanoate => isoleucine (M00570)
Leucine biosynthesis, 2-oxoisovalerate => 2-oxoisocaproate (M00432)
